Nitrogen metabolism in Escherichia coli O157 H7 str Sakai Sakai substr RIMD 0509952
Subsystem of EMBL GEMs Escherichia coli O157 H7 str Sakai Sakai substr RIMD 0509952, a genome-scale metabolic model of Escherichia coli O157 H7 str Sakai Sakai substr RIMD 0509952. It holds 16 reactions and 18 genes.
The model file names no subsystems; reactions are grouped by the subsystem or pathway that their identifiers have in BiGG, VMH, KEGG or MetaCyc, so a group may be only a fragment of its pathway.

1. 4-(2-Aminoethyl)-1,2-benzenediol:oxygen oxidoreductase(deaminating)(flavin-containing), EC 1.4.99.4
   Dopamine + H2O + O2 -> 3,4-Dihydroxyphenylacetaldehyde + Hydrogen peroxide + Ammonium  (periplasm)

2. Allantoinase, EC 3.5.2.5
   Allantoin + H2O -> Allantoate + H+  (cytosol)

3. Carbamate kinase, EC 2.7.2.2
   ATP + CO2 + Ammonium <-> ADP + Carbamoyl phosphate + 2 H+  (cytosol)
   Genes: NP_308399.1 or NP_308610.1 or NP_311774.1

4. Cyanate aminohydrolase, EC 4.2.1.104
   Cyanate + 3 H+ + Bicarbonate -> 2 CO2 + Ammonium  (cytosol)
   Genes: NP_308420.1

5. GLYCL 2, EC 2.1.2.10
   CO2 + 5,10-Methylenetetrahydrofolate + Nicotinamide adenine dinucleotide - reduced + Ammonium -> Glycine + Nicotinamide adenine dinucleotide + 5,6,7,8-Tetrahydrofolate  (cytosol)
   Genes: NP_309315.1

6. NADH:flavorubredoxin oxidoreductase, EC 1.7.1.14
   H+ + Nicotinamide adenine dinucleotide - reduced + 2 Nitric oxide -> H2O + Nitrous oxide + Nicotinamide adenine dinucleotide  (cytosol)
   Genes: NP_311593.1 and NP_311594.1

7. Nitrate reductase (Ubiquinol-8)
   Ubiquinol-8 [cytosol] + Nitrate [periplasm] -> Ubiquinone-8 [cytosol] + H2O [periplasm] + Nitrite [periplasm]
   Genes: NP_311118.1 and NP_311119.2 and NP_311120.1 and NP_311121.1 and NP_311122.1

8. Nitrite Reductase (Ubiquinole-8, periplasm)
   3 Ubiquinol-8 [cytosol] + 2 H+ [periplasm] + Nitrite [periplasm] -> 3 Ubiquinone-8 [cytosol] + 2 H2O [periplasm] + Ammonium [periplasm]
   Genes: NP_313079.1 and NP_313080.2 and NP_313081.1 and NP_313082.1

9. Nitrite Reductase (Menaquinole-8, periplasm)
   3 Menaquinol 8 [cytosol] + 2 H+ [periplasm] + Nitrite [periplasm] -> 3 Menaquinone 8 [cytosol] + 2 H2O [periplasm] + Ammonium [periplasm]
   Genes: NP_313079.1 and NP_313080.2 and NP_313081.1 and NP_313082.1

10. Nitrate reductase (Menaquinol-8) (periplasm), EC 1.7.99.4
   Menaquinol 8 [cytosol] + Nitrate [periplasm] -> Menaquinone 8 [cytosol] + H2O [periplasm] + Nitrite [periplasm]
   Genes: NP_311118.1 and NP_311119.2 and NP_311122.1

11. Nitric oxide dioxygenase, EC 1.14.12.17
   Nicotinamide adenine dinucleotide - reduced + 2 Nitric oxide + 2 O2 -> H+ + Nicotinamide adenine dinucleotide + 2 Nitrate  (cytosol)
   Genes: NP_311445.1

12. Nitrate reductase (Cytochrome c) periplasmic
   4 H+ [cytosol] + Nitrate [cytosol] + 2 Ferrocytochrome C [cytosol] -> H2O [cytosol] + Nitrite [cytosol] + 2 H+ [periplasm] + 2 Ferricytochrome c [cytosol]

13. Nitric oxide dioxygenase, EC 1.14.12.17
   Nicotinamide adenine dinucleotide phosphate - reduced + 2 Nitric oxide + 2 O2 -> H+ + Nicotinamide adenine dinucleotide phosphate + 2 Nitrate  (cytosol)
   Genes: NP_311445.1

14. Phenethylamine oxidase, EC 1.4.3.6
   H2O + O2 + Phenethylamine -> Hydrogen peroxide + Ammonium + Phenylacetaldehyde  (periplasm)

15. Tyramine:oxygen oxidoreductase(deaminating)(flavin-containing) (periplasm), EC 1.4.99.4
   H2O + O2 + Tyramine -> 4-Hydroxyphenylacetaldehyde + Hydrogen peroxide + Ammonium  (periplasm)

16. Ureidoglycolate hydrolase, EC 3.5.3.19
   2 H+ + H2O + (-)-Ureidoglycolate -> CO2 + Glyoxylate + 2 Ammonium  (cytosol)
   Genes: NP_308593.1